Lactobacillus salivarius strain NCIMB702343 (Tjmoutinho/Lactobacillus): Pantothenate and CoA biosynthesis
Organism: Ligilactobacillus salivarius
11 reactions and 6 genes.
The model file names no subsystems; reactions are grouped by the subsystem or pathway that their identifiers have in BiGG, VMH, KEGG or MetaCyc, so a group may be only a fragment of its pathway.

1. ATP:pantothenate 4'-phosphotransferase (rxn12510_c), EC 2.7.1.33
   ATP + PAN <=> ADP + H+ + 4-phosphopantothenate  (cytosol)
   Genes: 1624__SBML_DOT-SBML_DOT__peg_._1183 or 1624__SBML_DOT-SBML_DOT__peg_._1183

2. (R)-4'-Phosphopantothenate:L-cysteine ligase (rxn09177_c), EC 6.3.2.5
   CTP + L-Cysteine + 4-phosphopantothenate => PPi + CMP + 2 H+ + (R)-4'-Phosphopantothenoyl-L-cysteine  (cytosol)
   Genes: 1624__SBML_DOT-SBML_DOT__peg_._293

3. ATP:pantothenate 4'-phosphotransferase (rxn03047_c), EC 2.7.1.33
   ATP + N-Pantothenoylcysteine <=> ADP + H+ + (R)-4'-Phosphopantothenoyl-L-cysteine  (cytosol)
   Genes: 1624__SBML_DOT-SBML_DOT__peg_._1183

4. N-[(R)-4'-Phosphopantothenoyl]-L-cysteine carboxy-lyase (rxn02341_c), EC 4.1.1.36
   H+ + (R)-4'-Phosphopantothenoyl-L-cysteine => CO2 + Phosphopantetheine  (cytosol)
   Genes: 1624__SBML_DOT-SBML_DOT__peg_._293 and 1624__SBML_DOT-SBML_DOT__peg_._293

5. ATP:pantetheine-4'-phosphate adenylyltransferase (rxn02175_c), EC 2.7.7.3
   ATP + Phosphopantetheine <=> PPi + Dephospho-CoA  (cytosol)
   Genes: 1624__SBML_DOT-SBML_DOT__peg_._242

6. ATP:dephospho-CoA 3'-phosphotransferase (rxn00100_c), EC 2.7.1.24
   ATP + Dephospho-CoA => ADP + CoA + H+  (cytosol)
   Genes: 1624__SBML_DOT-SBML_DOT__peg_._471

7. ATP:pantothenate 4'-phosphotransferase (rxn02128_c), EC 2.7.1.33, 2.7.1.34
   ATP + Pantetheine <=> ADP + H+ + Phosphopantetheine  (cytosol)
   Genes: 1624__SBML_DOT-SBML_DOT__peg_._1183

8. (R)-4'-Phosphopantothenate:L-cysteine ligase (rxn12512_c), EC 6.3.2.5, 6.3.2.51
   ATP + L-Cysteine + 4-phosphopantothenate => PPi + AMP + 2 H+ + (R)-4'-Phosphopantothenoyl-L-cysteine  (cytosol)
   Genes: 1624__SBML_DOT-SBML_DOT__peg_._293

9. (R)-Pantoate:NADP+ 2-oxidoreductase (rxn01790_c), EC 1.1.1.169
   NADP + Pantoate <=> NADPH + H+ + 2-Dehydropantoate  (cytosol)
   Genes: 1624__SBML_DOT-SBML_DOT__peg_._975 or 1624__SBML_DOT-SBML_DOT__peg_._975

10. 5,10-Methylenetetrahydrofolate:3-methyl-2-oxobutanoate hydroxymethyltransferase (rxn00912_c), EC 2.1.2.11
   H2O + 3-Methyl-2-oxobutanoate + 5-10-Methylenetetrahydrofolate <=> Tetrahydrofolate + 2-Dehydropantoate  (cytosol)
   Genes: 1624__SBML_DOT-SBML_DOT__peg_._233

11. CoA:apo-[acyl-carrier-protein] pantetheinephosphotransferase (rxn06023_c), EC 2.7.8.-, 2.7.8.7
   CoA + apo-ACP => Adenosine 3-5-bisphosphate + ACP  (cytosol)